1134454.3 (emmamglass/PATHGENN): One carbon pool by folate
Organism: Cutibacterium acnes HL096PA1
15 reactions and 12 genes.
The model file names no subsystems; reactions are grouped by the subsystem or pathway that their identifiers have in BiGG, VMH, KEGG or MetaCyc, so a group may be only a fragment of its pathway.
Identifiers like naj:B1756_10535 are KEGG genes, often of other species, which seem to stand in for this genome's matching genes.

1. RXN-6321, EC 2.1.2.10
   5-Formyltetrahydrofolate + H+ → H2O + 5-10-Methenyltetrahydrofolate  (cytosol)
   Genes: naj:B1756_10535 or pak:HMPREF0675_3812

2. N2-Formyl-N1-(5-phospho-D-ribosyl)glycinamide formyltransferase, EC 2.1.2.2
   N-Formyl-GAR + 2 H+ + Tetrahydrofolate ⇌ 5-10-Methenyltetrahydrofolate + GAR + H2O  (cytosol)
   Genes: pac:PPA1748

3. Methenyltetrahydrofolate Cyclohydrolase, EC 3.5.4.9
   H+ + 10-Formyltetrahydrofolate ⇌ H2O + 5-10-Methenyltetrahydrofolate  (cytosol)
   Genes: pac:PPA1743

4. Methylenetetrahydrofolate Dehydrogenase (Nadp+), EC 1.5.1.5
   NADPH + 5-10-Methenyltetrahydrofolate ⇌ NADP + 5-10-Methylenetetrahydrofolate  (cytosol)
   Genes: pac:PPA1743

5. 5-Methyltetrahydrofolate:Nad+ Oxidoreductase, EC 1.5.1.20
   NADH + H+ + 5-10-Methylenetetrahydrofolate ⇌ 5-Methyltetrahydrofolate + NAD  (cytosol)
   Genes: pra:PALO_07155

6. 5,10-methylenetetrahydrofolate reductase (FADH)-(NADP), EC 1.5.1.20
   NADPH + H+ + 5-10-Methylenetetrahydrofolate ⇌ NADP + 5-Methyltetrahydrofolate  (cytosol)
   Genes: pra:PALO_07155

7. 5-Formyltetrahydrofolate Cyclo-Ligase, EC 6.3.3.2
   ATP + 5-Formyltetrahydrofolate → ADP + Phosphate + 5-10-Methenyltetrahydrofolate  (cytosol)
   Genes: pak:HMPREF0675_3539 or lpil:LIP_0154

8. 10-Formyltetrahydrofolate:L-methionyl-tRNA N-formyltransferase, EC 2.1.2.9
   L-Methionyl-tRNA + 10-Formyltetrahydrofolate ⇌ N-Formylmethionyl-tRNA + H+ + Tetrahydrofolate  (cytosol)
   Genes: ean:Eab7_1776 or pol:Bpro_4173 or pac:PPA1195

9. Formate--Tetrahydrofolate Ligase, EC 6.3.4.3
   ATP + Formate + Tetrahydrofolate ⇌ ADP + Phosphate + 10-Formyltetrahydrofolate  (cytosol)
   Genes: pac:PPA0049

10. 5,6,7,8-Tetrahydrofolate:Nadp+ Oxidoreductase, EC 1.5.1.3
   Folate + 2 NADPH + 2 H+ ⇌ 2 NADP + Tetrahydrofolate  (cytosol)
   Genes: pak:HMPREF0675_4721

11. 5,6,7,8-tetrahydrofolate:NADP+ oxidoreductase, EC 1.5.1.3
   NADP + Tetrahydrofolate ⇌ NADPH + H+ + Dihydrofolate  (cytosol)
   Genes: pak:HMPREF0675_4721

12. Dihydrofolate:NAD+ oxidoreductase, EC 1.5.1.3
   NAD + Dihydrofolate ⇌ NADH + H+ + Folate  (cytosol)
   Genes: pak:HMPREF0675_4721

13. 5,6,7,8-Tetrahydrofolate:NAD+ oxidoreductase, EC 1.5.1.3
   2 NAD + Tetrahydrofolate ⇌ 2 NADH + 2 H+ + Folate  (cytosol)
   Genes: pak:HMPREF0675_4721

14. Dihydrofolate:NADP+ oxidoreductase, EC 1.5.1.3
   NADP + Dihydrofolate ⇌ NADPH + H+ + Folate  (cytosol)
   Genes: pak:HMPREF0675_4721

15. 5,6,7,8-Tetrahydrofolate:NAD+ oxidoreductase, EC 1.5.1.3
   NADH + H+ + Dihydrofolate ⇌ NAD + Tetrahydrofolate  (cytosol)
   Genes: pak:HMPREF0675_4721